One subsystem of Path2Models BMID000000140597, a genome-scale metabolic model of Treponema pallidum (strain Nichols): 3 reactions and 2 genes.
The model assigns no subsystems; reactions are grouped by the KEGG pathway of their KEGG reaction, so a group may be only a fragment of its pathway. Arrows are two-way because the pipeline did not curate directions.

reaction | equation | compartment | EC | gene rule | PMID
5,10-Methylenetetrahydrofolate:glycine hydroxymethyltransferase | (6R)-5,10-methylenetetrahydrofolate + H2O + glycine ⇌ L-serine + (6S)-5,6,7,8-tetrahydrofolate | intracellular | 2.1.2.1 | TP0329 | -
L-aspartate:ammonia ligase (AMP-forming) | H(+) + diphosphate(3-) + AMP + L-asparagine zwitterion ⇌ NH4(+) + ATP + L-aspartate(1-) | intracellular | 6.3.1.1, 6.3.5.4 | TP0556 | -
L-Asparagine amidohydrolase | NH4(+) + L-aspartate(1-) ⇌ L-asparagine zwitterion + H2O | intracellular | 3.5.1.1, 3.5.1.38, 3.5.5.4 | TP0556 | -

Genes: TP0556, TP0329

Subsystem: Cyanoamino acid metabolism